Valine, leucine and isoleucine degradation in an organism or community that the file does not name
Subsystem of TorientalisShintoku (maureencarey/paradigm), a genome-scale metabolic model of an organism or community that the file does not name. It holds 4 reactions and 5 genes.
The model file names no subsystems; reactions are grouped by the subsystem or pathway that their identifiers have in BiGG, VMH, KEGG or MetaCyc, so a group may be only a fragment of its pathway.

reaction | equation | compartment | EC | gene rule | PMID
2-Methylacetyl-CoA thiolase | 2-Methyl-3-acetoacetyl-CoA + CoA => Acetyl-CoA + Propanoyl-CoA | cytosol | 2.3.1.16, 2.3.1.9 | TOT_010000470-t26_1-p1 | -
2-oxoisovalerate dehydrogenase (acylating; 4-methyl-2-oxopentaoate) | 4-Methyl-2-oxopentanoate + CoA + NAD+ => CO2 + Isovaleryl-CoA + NADH | cytosol | 1.2.1.25 | (TOT_010001324-t26_1-p1 and TOT_030000617-t26_1-p1 and TOT_040000458-t26_1-p1) or (TOT_010001324-t26_1-p1 and TOT_030000617-t26_1-p1) or (TOT_010001324-t26_1-p1 and TOT_040000205-t26_1-p1 and TOT_040000458-t26_1-p1) or (TOT_010001324-t26_1-p1 and TOT_040000458-t26_1-p1) or TOT_010001324-t26_1-p1 | -
2-oxoisovalerate dehydrogenase (acylating; 3-methyl-2-oxobutanoate) | 3-Methyl-2-oxobutanoate + CoA + NAD+ => CO2 + Isobutyryl-CoA + NADH | cytosol | 1.2.1.25 | (TOT_010001324-t26_1-p1 and TOT_030000617-t26_1-p1 and TOT_040000458-t26_1-p1) or (TOT_010001324-t26_1-p1 and TOT_030000617-t26_1-p1) or (TOT_010001324-t26_1-p1 and TOT_040000205-t26_1-p1 and TOT_040000458-t26_1-p1) or (TOT_010001324-t26_1-p1 and TOT_040000458-t26_1-p1) or TOT_010001324-t26_1-p1 | -
2-oxoisovalerate dehydrogenase (acylating; 3-methyl-2-oxopentanoate) | (S)-3-Methyl-2-oxopentanoate + CoA + NAD+ => 2-Methylbutanoyl-CoA + CO2 + NADH | cytosol | 1.2.1.25 | (TOT_010001324-t26_1-p1 and TOT_030000617-t26_1-p1 and TOT_040000458-t26_1-p1) or (TOT_010001324-t26_1-p1 and TOT_030000617-t26_1-p1) or (TOT_010001324-t26_1-p1 and TOT_040000205-t26_1-p1 and TOT_040000458-t26_1-p1) or (TOT_010001324-t26_1-p1 and TOT_040000458-t26_1-p1) or TOT_010001324-t26_1-p1 | -